One subsystem of Automatically generated model for Zebrafish-Liver-wt - Zebrafish-Liver-wt (SimonLammmm/ad-pd-retinoid), a genome-scale metabolic model of an organism or community that the file does not name: 7 reactions.
The model file names no subsystems; reactions are grouped by the subsystem or pathway that their identifiers have in BiGG, VMH, KEGG or MetaCyc, so a group may be only a fragment of its pathway.

1. 1-Alkyl-2-acetyl-sn-glycero-3-phosphocholine acetohydrolase [plasma membrane], EC 3.1.1.47
   H2O [cytoplasm] + 1-alkyl 2-acteylglycerol 3-phosphocholine, Platelet-activating factor [cytoplasm] <-> Acetate [cytoplasm] + 1-Alkyl-sn-glycero-3-phosphocholine [membrane]

2. Acetyl-CoA:1-alkyl-sn-glycero-3-phosphocholine 2-O-acetyltransferase [endoplasmic reticulum membrane], EC 2.3.1.67
   Acetyl-CoA [endoplasmic reticulum lumen] + 1-Alkyl-sn-glycero-3-phosphocholine [membrane] <-> CoA [endoplasmic reticulum lumen] + 1-alkyl 2-acteylglycerol 3-phosphocholine, Platelet-activating factor [membrane]

3. Plasmanylcholine 2-acylhydrolase [extracellular], EC 3.1.1.4
   H2O [extracellular space] + 2-Acyl-1-alkyl-sn-glycero-3-phosphocholine [membrane] <-> R-COOH [extracellular space] + 1-Alkyl-sn-glycero-3-phosphocholine [membrane]

4. Plasmenylethanolamine 2-acylhydrolase [extracellular], EC 3.1.1.4
   H2O [extracellular space] + Plasmenylethanolamine [membrane] <-> R-COOH [extracellular space] + 1-Alkenylglycerophosphoethanolamine [membrane]

5. Plasmenylethanolamine 2-acylhydrolase [cytosol], EC 3.1.1.4
   H2O [cytoplasm] + Plasmenylethanolamine [membrane] <-> R-COOH [cytoplasm] + 1-Alkenylglycerophosphoethanolamine [membrane]

6. aminoalcoholphosphotransferase (AAPT1) [plasma membrane], EC 2.7.8.1
   CMP [cytoplasm] + Plasmenylethanolamine [membrane] <-> CDPethanolamine C11H19N4O11P2 [cytoplasm] + 1-Alkenyl-2-acylglycerol [membrane]

7. Plasmanylcholine 2-acylhydrolase [cytosol], EC 3.1.1.4
   H2O [cytoplasm] + 2-Acyl-1-alkyl-sn-glycero-3-phosphocholine [membrane] -> R-COOH [cytoplasm] + 1-Alkyl-sn-glycero-3-phosphocholine [membrane]

Subsystem: Ether lipid metabolism